One subsystem of AGORA2 Clostridium sp HGF2, a genome-scale metabolic model of Clostridium sp HGF2, version 2.01: 8 reactions and 3 genes.

- L-3-Aminobutyryl-CoA + H+ => crotonoyl-CoA(4-) + Ammonium in the cytosol. 3-aminobutyryl-CoA ammonia-lyase (EC 4.3.1.14), no gene assigned.
- H2O + N6-Acetyl-LL-2,6-diaminoheptanedioate <=> LL-2,6-Diaminoheptanedioate + Acetate in the cytosol. N-acetyl-L,L-diaminopimelate deacetylase (EC 3.5.1.47), encoded by HMPREF9406_RS08835.
- LL-2,6-Diaminoheptanedioate <=> meso-2,6-Diaminoheptanedioate in the cytosol. diaminopimelate epimerase (EC 5.1.1.7), encoded by HMPREF9406_RS08850.
- meso-2,6-Diaminoheptanedioate + H+ => CO2 + L-lysine in the cytosol. diaminopimelate decarboxylase (EC 4.1.1.20), encoded by HMPREF9406_RS08840.
- L-lysine <=> (3S)-3,6-Diaminohexanoate in the cytosol. Lysine 2,3-aminomutase (EC 5.4.3.2), no gene assigned.
- (3S)-3,6-Diaminohexanoate <=> (3S,5S)-3,5-Diaminocaproate in the cytosol. (3S)-3,6-Diaminohexanoate 5,6-aminomutase (EC 5.4.3.3), no gene assigned.
- (3S,5S)-3,5-Diaminocaproate + H2O + NAD+ <=> 3-keto-5-aminohexanoate + 2 H+ + NADH + Ammonium in the cytosol. L-3,5-diaminohexanoate dehydrogenase (EC 1.4.1.11), no gene assigned.
- L-2-Amino-6-oxopimelate => H2O + H+ + 2,3,4,5-Tetrahydrodipicolinate in the cytosol. L-2-Amino-6-oxopimelate conversion to 2,3,4,5-Tetrahydrodipicolinate (spontaneous), no gene assigned.

Genes: HMPREF9406_RS08835, HMPREF9406_RS08840, HMPREF9406_RS08850

Subsystem: Lysine metabolism